Organism: Prevotella intermedia ATCC 25611 = DSM 20706
Category: Metabolite Pathway / Metabolic
Propagated by homology from SMP0000926

Description
The biosynthesis of phosphoribosyl pyrophosphate begins as a product of the pentose phosphate and D-ribose 5-phosphate interaction. When catalyzed with a phosphopentomutase, the product is a ribose 1-phosphate. Ribose 1-phosphate can interact spontaneously with ATP resulting in a release of hydrogen ion, ADP and a ribose 1,5-biphosphate. Ribose 1,5-biphosphate is then phosphorylated through a ribose 1,5-bisphosphokinase resulting in the release of ADP and phosphoribosyl pyrophosphate. Phosphoribosyl pyrophosphate will then participate in the purine nucleotides de novo biosynthesis pathway. Alternatively pentose phosphate and D-ribose 5-phosphate's interaction can be phosphorylated through an ATP driven ribose-phosphate diphosphokinase resulting in a release of a hydrogen ion, an AMP and a phosphoribosyl pyrophosphate which will again participate in the purine nucleotides de novo biosynthesis pathway.

Pathway: PRPP Biosynthesis (SMP0437576)